Cardiolipin Biosynthesis CL(20:5(5Z,8Z,11Z,14Z,17Z)/18:0/22:5(7Z,10Z,13Z,16Z,19Z)/22:5(4Z,7Z,10Z,13Z,16Z)) (SMP0319196)

Organism: Mus musculus
Category: Metabolite Pathway / Metabolic

Reactions among these elements
1. Dihydroxyacetone phosphate + NADH => Glycerol 3-phosphate + NAD; catalysed by Glycerol-3-phosphate dehydrogenase [NAD(+)], cytoplasmic (Gpd1)
2. Eicosapentaenoyl-CoA + Glycerol 3-phosphate => Coenzyme A + LysoPA(20:5(5Z,8Z,11Z,14Z,17Z)/0:0); catalysed by Glycerol-3-phosphate acyltransferase (Gpam)

Proteins
Glycerol-3-phosphate dehydrogenase [NAD(+)], cytoplasmic (Gpd1, P13707); Glycerol-3-phosphate dehydrogenase [NAD(+)], cytoplasmic (Gpd1, Q5DTS5); 1-Acyl-sn-glycerol-3-phosphate acyltransferase epsilon (Agpat5, Q9D1E8); 1-acyl-sn-glycerol-3-phosphate acyltransferase epsilon (Agpat5, Q8CGN6); Phosphatidate cytidylyltransferase 2 (Cds2, Q99L43); Phosphatidate cytidylyltransferase 2 (Cds2, Q6NSU1); CDP-diacylglycerol--glycerol-3-phosphate 3-phosphatidyltransferase, mitochondrial (Pgs1, Q8BHF7); CDP-diacylglycerol--glycerol-3-phosphate 3-phosphatidyltransferase, mitochondrial (Pgs1, Q8R4R7); Phosphatidylglycerophosphatase and protein-tyrosine phosphatase 1 (Ptpmt1, Q66GT5); Phosphatidylglycerophosphatase and protein-tyrosine phosphatase 1 (Ptpmt1, Q9D622); Glycerol-3-phosphate acyltransferase; Cardiolipin synthase

Genes in the diagram
Gpam, Crls1

Metabolites
CDP-DG(22:5(7Z,10Z,13Z,16Z,19Z)/22:5(4Z,7Z,10Z,13Z,16Z)); Coenzyme A; Cytidine monophosphate; Cytidine triphosphate; Dihydroxyacetone phosphate; Eicosapentaenoyl-CoA; Glycerol 3-phosphate; Hydrogen Ion; LysoPA(20:5(5Z,8Z,11Z,14Z,17Z)/0:0); NAD; NADH; PA(20:5(5Z,8Z,11Z,14Z,17Z)/18:0); PG(16:0/16:0); Phosphate; Pyrophosphate; Stearoyl-CoA; Water

Description
Cardiolipin (CL) is an important component of the inner mitochondrial membrane where it constitutes about 20% of the total lipid composition. It is essential for the optimal function of numerous enzymes that are involved in mitochondrial energy metabolism (Wikipedia). Cardiolipin biosynthesis occurs mainly in the mitochondria, but there also exists an alternative synthesis route for CDP-diacylglycerol that takes place in the endoplasmic reticulum. This second route may supplement this pathway. All membrane-localized enzymes are coloured dark green in the image. First, dihydroxyacetone phosphate (or glycerone phosphate) from glycolysis is used by the cytosolic enzyme glycerol-3-phosphate dehydrogenase [NAD(+)] to synthesize sn-glycerol 3-phosphate. Second, the mitochondrial outer membrane enzyme glycerol-3-phosphate acyltransferase esterifies an acyl-group to the sn-1 position of sn-glycerol 3-phosphate to form 1-acyl-sn-glycerol 3-phosphate (lysophosphatidic acid or LPA). Third, the enzyme 1-acyl-sn-glycerol-3-phosphate acyltransferase converts LPA into phosphatidic acid (PA or 1,2-diacyl-sn-glycerol 3-phosphate) by esterifying an acyl-group to the sn-2 position of the glycerol backbone. PA is then transferred to the inner mitochondrial membrane to continue cardiolipin synthesis. Fourth, magnesium-dependent phosphatidate cytidylyltransferase catalyzes the conversion of PA into CDP-diacylglycerol. Fifth, CDP-diacylglycerol--glycerol-3-phosphate 3-phosphatidyltransferase synthesizes phosphatidylglycerophosphate (PGP). Sixth, phosphatidylglycerophosphatase and protein-tyrosine phosphatase dephosphorylates PGP to form phosphatidylglycerol (PG). Last, cardiolipin synthase catalyzes the synthesis of cardiolipin by transferring a phosphatidyl group from a second CDP-diacylglycerol to PG. It requires a divalent metal cation cofactor.

References
PMID 3027100, PMID 3755721, PMID 3015943, PMID 1721057, PMID 16682971, PMID 16141072